Organism: Saccharomyces cerevisiae S288C
Source: YMDB

## Proteins
Probable 1-acyl-sn-glycerol-3-phosphate acyltransferase (SLC1, YDL052C, P33333); Glycerol-3-phosphate O-acyltransferase 1 (GPT1, YBL011W, P32784); Glycerol-3-phosphate O-acyltransferase 2 (GPT2, YKR067W, P36148); Lysophospholipid acyltransferase (ALE1, YOR175C, Q08548); CDP-diacylglycerol--glycerol-3-phosphate 3-phosphatidyltransferase (PGS1, YCL004W, P25578); Phosphatidate cytidylyltransferase (CDS1, YBR029C, P38221); Cardiolipin synthase (CRD1, YDL142C, Q07560); Lipase 5 (TGL5, YOR081C, Q12043); Lipase 4 (TGL4, YKR089C, P36165); Phosphatidylglycerophosphatase GEP4, mitochondrial (GEP4, YHR100C, P38812); Taz1p (N1NWI7); Cld1p (N1P9W4); Mitochondrial distribution and morphology protein 35 (MDM35, YKL053C-A, O60200); Mitochondrial distribution and morphology protein 10 (MDM10, YAL010C, P18409); Maintenance of mitochondrial morphology protein 1 (MMM1, YLL006W, P41800); Mitochondrial distribution and morphology protein 34 (MDM34, YGL219C, P53083); Phosphatidate cytidylyltransferase, mitochondrial (TAM41, YGR046W, P53230); Protein UPS1, mitochondrial (UPS1, YLR193C, Q05776); Lysophosphatidic acid:oleoyl-CoA acyltransferase 1 (LOA1, YPR139C, Q06508); Mitochondrial distribution and morphology protein 12 (MDM12, YOL009C, Q92328)

## Metabolites
Coenzyme A; Glycerol 3-phosphate; Pyrophosphate; LPA(16:0/0:0); Cytidine triphosphate; Palmityl-CoA; Dihydroxyacetone phosphate; Cytidine monophosphate; NADPH; NADP; hexadec-2-enoyl-CoA; palmitoyl-CoA; hydron; water; phosphate; PA(16:0/16:1(9Z)); CL(14:0/15:0/18:1(11Z)/23:1(11Z)); 1-MLCL(0:0/16:0/16:0/16:0); 2-MLCL(16:0/16:0/16:0/0:0); CDP-DG(14:0/15:0); CDP-DG(18:1(11Z)/23:1(11Z)); PA(14:0/15:0); PGP(14:0/15:0); PG(14:0/15:0); Glycerone phosphate

## Reactions of these enzymes among the pathway's metabolites
1. PA(14:0/15:0) + Hydrogen Ion + Cytidine triphosphate => Pyrophosphate + CDP-DG(14:0/15:0); enzyme: Phosphatidate cytidylyltransferase (CDS1), Phosphatidate cytidylyltransferase, mitochondrial (TAM41)
2. CDP-DG(14:0/15:0) + Glycerol 3-phosphate => PGP(14:0/15:0) + Hydrogen Ion + Cytidine monophosphate; enzyme: CDP-diacylglycerol--glycerol-3-phosphate 3-phosphatidyltransferase (PGS1)
3. PGP(14:0/15:0) + Water => Phosphate + PG(14:0/15:0); enzyme: Phosphatidylglycerophosphatase GEP4, mitochondrial (GEP4)
4. PG(14:0/15:0) + CDP-DG(18:1(11Z)/23:1(11Z)) => Cytidine monophosphate + Hydrogen Ion + CL(14:0/15:0/18:1(11Z)/23:1(11Z)); enzyme: Cardiolipin synthase (CRD1)
5. CL(14:0/15:0/18:1(11Z)/23:1(11Z)) => 1-MLCL(0:0/16:0/16:0/16:0); enzyme: Cld1p (N1P9W4)
6. 2-MLCL(16:0/16:0/16:0/0:0) => CL(14:0/15:0/18:1(11Z)/23:1(11Z)); enzyme: Taz1p (N1NWI7)

Pathway: Cardiolipin Biosynthesis CL(14:0/15:0/18:1(11Z)/23:1(11Z)) (PW008765)